Organism: Bradyrhizobium sp. BTAi1
Category: Metabolite Pathway / Metabolic
Propagated by homology from SMP0653534

Description
The metabolism of 1-Acyl-sn-glycero-3-phosphoethanolamine compounds represents a tightly coordinated sequence of biosynthetic and degradative processes that connect lipid metabolism with central carbon pathways such as glycolysis. The pathway typically begins with the formation of glycerol 3-phosphate, generated through the NADPH-dependent reduction of dihydroxyacetone phosphate (DHAP) by glycerol-3-phosphate dehydrogenase, linking the lipid pathway to glycolytic intermediates. This glycerol 3-phosphate then serves as a foundational scaffold for phospholipid biosynthesis. In the first acylation step, glycerol-3-phosphate acyltransferase transfers an acyl group from a corresponding acyl-CoA (such as lauroyl-, myristoyl-, or palmitoyl-CoA) to the sn-1 position, producing a lysophosphatidic acid (LysoPA) species. A second acyl chain, typically unsaturated, is added at the sn-2 position by 1-acylglycerol-3-phosphate O-acyltransferase, forming a fully acylated phosphatidic acid (PA). This PA is then activated by CDP-diglyceride synthetase using cytidine triphosphate (CTP) to yield CDP-diacylglycerol (CDP-DG), a key intermediate in the biosynthesis of phospholipids. Through the action of phosphatidylserine synthase, L-serine is incorporated to form phosphatidylserine (PS), which is subsequently decarboxylated by phosphatidylserine decarboxylase to produce phosphatidylethanolamine (PE). This PE can then undergo N-acylation of its ethanolamine headgroup, catalyzed by phospholipase A1, which transfers an additional acyl group (often saturated) from an acyl-CoA to form 1-Acyl-sn-glycero-3-phosphoethanolamine (N-acyl-PE). At this point, the N-acyl-PE molecule may function as a membrane-associated signaling or structural lipid. However, it can also be routed back into central metabolism. Glycerophosphoryl diester phosphodiesterase hydrolyzes the compound to yield 1-acyl-sn-glycerol 3-phosphate, ethanolamine, and a proton. The liberated ethanolamine is further catabolized by ethanolamine ammonia-lyase, which converts it into acetaldehyde and ammonia. Acetaldehyde is then oxidized by acetaldehyde dehydrogenase in the presence of NAD⁺ and Coenzyme A to form acetyl-CoA, a core metabolic intermediate that feeds directly into the TCA cycle or glycolysis via the acetyl-CoA.

Pathway: 2-Acyl-sn-glycero-3-phosphoglycerol (N-C14:1) metabolism (SMP0704233)